# Microbial metabolism in diverse environments - Halomonas sp. SS10-MC5 (part 1 of 3)
KEGG pathway hcam01120
Organism: Halomonas sp. SS10-MC5 (Prokaryotes > Bacteria > other Gammaproteobacteria > Halomonas)
The steps and any description are KEGG's general ones. This genome's genes are matched to them by orthology.
Class: Pathway map

## Benzoate degradation, benzoate => catechol / methylbenzoate => methylcatechol (module M00551, complete in this genome)
Step 1: Benzoate <=> (1R,6S)-1,6-Dihydroxycyclohexa-2,4-diene-1-carboxylate. Benzoate + NADH + H+ + Oxygen <=> (1R,6S)-1,6-Dihydroxycyclohexa-2,4-diene-1-carboxylate + NAD+ (R05621, EC 1.14.12.10). Catalysed by benzoate/toluate 1,2-dioxygenase subunit alpha: I4484_18815; benzoate/toluate 1,2-dioxygenase subunit beta: benB (I4484_18810); benzoate/toluate 1,2-dioxygenase reductase component: I4484_18805.
Step 2: (1R,6S)-1,6-Dihydroxycyclohexa-2,4-diene-1-carboxylate <=> Catechol. (1R,6S)-1,6-Dihydroxycyclohexa-2,4-diene-1-carboxylate + NAD+ <=> Catechol + NADH + CO2 + H+ (R00813, EC 1.3.1.25). Catalysed by dihydroxycyclohexadiene carboxylate dehydrogenase: I4484_18800.
Step 3: New starting compound: Toluate <=> cis-1,2-Dihydroxy-4-methylcyclohexa-3,5-diene-1-carboxylate. Toluate + Oxygen + NADH + H+ <=> cis-1,2-Dihydroxy-4-methylcyclohexa-3,5-diene-1-carboxylate + NAD+ (R05290, EC 1.14.12.-). Catalysed by benzoate/toluate 1,2-dioxygenase subunit alpha: I4484_18815; benzoate/toluate 1,2-dioxygenase subunit beta: benB; benzoate/toluate 1,2-dioxygenase reductase component: I4484_18805.
Step 4: cis-1,2-Dihydroxy-4-methylcyclohexa-3,5-diene-1-carboxylate <=> 4-Methylcatechol. cis-1,2-Dihydroxy-4-methylcyclohexa-3,5-diene-1-carboxylate + NAD+ <=> 4-Methylcatechol + CO2 + NADH + H+ (R05292, EC 1.3.1.67). Catalysed by dihydroxycyclohexadiene carboxylate dehydrogenase: I4484_18800.
Step 5: New starting compound: o-Toluate <=> 1,2-Dihydroxy-6-methylcyclohexa-3,5-dienecarboxylate. o-Toluate + Oxygen + NADH + H+ <=> 1,2-Dihydroxy-6-methylcyclohexa-3,5-dienecarboxylate + NAD+ (R05428, EC 1.14.12.-). Catalysed by benzoate/toluate 1,2-dioxygenase subunit alpha: I4484_18815; benzoate/toluate 1,2-dioxygenase subunit beta: benB; benzoate/toluate 1,2-dioxygenase reductase component: I4484_18805.
Step 6: 1,2-Dihydroxy-6-methylcyclohexa-3,5-dienecarboxylate <=> 2,3-Dihydroxytoluene. 1,2-Dihydroxy-6-methylcyclohexa-3,5-dienecarboxylate + NAD+ <=> 2,3-Dihydroxytoluene + NADH + CO2 + H+ (R05314, EC 1.3.1.68). Catalysed by dihydroxycyclohexadiene carboxylate dehydrogenase: I4484_18800.
Step 7: New starting compound: m-Methylbenzoate <=> 1,6-Dihydroxy-5-methylcyclohexa-2,4-dienecarboxylate. m-Methylbenzoate + NADH + Oxygen + H+ <=> 1,6-Dihydroxy-5-methylcyclohexa-2,4-dienecarboxylate + NAD+ (R05665, EC 1.14.12.-). Catalysed by benzoate/toluate 1,2-dioxygenase subunit alpha: I4484_18815; benzoate/toluate 1,2-dioxygenase subunit beta: benB; benzoate/toluate 1,2-dioxygenase reductase component: I4484_18805.
Step 8: 1,6-Dihydroxy-5-methylcyclohexa-2,4-dienecarboxylate <=> 2,3-Dihydroxytoluene. 1,6-Dihydroxy-5-methylcyclohexa-2,4-dienecarboxylate + NAD+ <=> 2,3-Dihydroxytoluene + CO2 + NADH + H+ (R05309, EC 1.3.1.-). Catalysed by dihydroxycyclohexadiene carboxylate dehydrogenase: I4484_18800.

## Methylcitrate cycle (module M00982, complete in this genome)
Step 1: Oxaloacetate + Propanoyl-CoA <=> 2-Methylcitrate. 2-Methylcitrate + CoA <=> Propanoyl-CoA + Oxaloacetate + H2O (R00931, EC 2.3.3.5). Catalysed by 2-methylcitrate synthase: prpC (I4484_14435).
Step 2: 2-Methylcitrate <=> 2-Methyl-trans-aconitate. 2-Methylcitrate <=> 2-Methyl-trans-aconitate + H2O (R11263, EC 4.2.1.117). Catalysed by 2-methylcitrate dehydratase (2-methyl-trans-aconitate forming): acnD (I4484_14430).
Step 3: 2-Methyl-trans-aconitate <=> (Z)-But-2-ene-1,2,3-tricarboxylate (R11264, EC 5.3.3.-). Catalysed by 2-methylaconitate isomerase: prpF (I4484_14425).
  Alternative to steps 2-3: 2-Methylcitrate <=> (Z)-But-2-ene-1,2,3-tricarboxylate. 2-Methylcitrate <=> (Z)-But-2-ene-1,2,3-tricarboxylate + H2O (R04424, EC 4.2.1.79). Catalysed by 2-methylcitrate dehydratase: prpD (I4484_14420).
Step 4: (Z)-But-2-ene-1,2,3-tricarboxylate <=> (2S,3R)-3-Hydroxybutane-1,2,3-tricarboxylate. (2S,3R)-3-Hydroxybutane-1,2,3-tricarboxylate <=> (Z)-But-2-ene-1,2,3-tricarboxylate + H2O (R04425, EC 4.2.1.99). Catalysed by aconitate hydratase 2 / 2-methylisocitrate dehydratase: acnB (I4484_09980); aconitate hydratase A / 2-methylisocitrate dehydratase: acnA (I4484_02525).
Step 5: (2S,3R)-3-Hydroxybutane-1,2,3-tricarboxylate <=> Succinate. (2S,3R)-3-Hydroxybutane-1,2,3-tricarboxylate <=> Pyruvate + Succinate (R00409, EC 4.1.3.30). Catalysed by isocitrate/methylisocitrate lyase: I4484_07270; methylisocitrate lyase: prpB (I4484_14440).
Step 6: Succinate <=> Fumarate. Quinone + Succinate <=> Hydroquinone + Fumarate (R02164, EC 1.3.5.1). Catalysed by succinate dehydrogenase flavoprotein subunit: I4484_07060; succinate dehydrogenase iron-sulfur subunit: I4484_01170, I4484_07065; succinate dehydrogenase cytochrome b subunit: sdhC (I4484_07050); succinate dehydrogenase membrane anchor subunit: sdhD (I4484_07055).
Step 7: Fumarate <=> (S)-Malate. (S)-Malate <=> Fumarate + H2O (R01082, EC 4.2.1.2). Catalysed by fumarate hydratase, class I: I4484_11145; fumarate hydratase, class II: I4484_09685.
Step 8: (S)-Malate <=> Oxaloacetate. (S)-Malate + NAD+ <=> Oxaloacetate + NADH + H+ (R00342, EC 1.1.1.37). Catalysed by malate dehydrogenase: I4484_15160.

## Ectoine biosynthesis, aspartate => ectoine (module M00033, complete in this genome)
Step 1: L-Aspartate <=> 4-Phospho-L-aspartate. ATP + L-Aspartate <=> ADP + 4-Phospho-L-aspartate (R00480, EC 2.7.2.4). Catalysed by aspartate kinase: I4484_02905, I4484_19775.
Step 2: 4-Phospho-L-aspartate <=> L-Aspartate 4-semialdehyde. L-Aspartate 4-semialdehyde + Orthophosphate + NADP+ <=> 4-Phospho-L-aspartate + NADPH + H+ (R02291, EC 1.2.1.11). Catalysed by aspartate-semialdehyde dehydrogenase: asd (I4484_12970).
Step 3: L-Aspartate 4-semialdehyde <=> L-2,4-Diaminobutanoate. L-Glutamate + L-Aspartate 4-semialdehyde <=> 2-Oxoglutarate + L-2,4-Diaminobutanoate (R06977, EC 2.6.1.76). Catalysed by diaminobutyrate-2-oxoglutarate transaminase: ectB (I4484_10965); L-2,4-diaminobutyrate transaminase: I4484_15820.
Step 4: L-2,4-Diaminobutanoate <=> N(gamma)-Acetyldiaminobutyrate. L-2,4-Diaminobutanoate + Acetyl-CoA <=> N(gamma)-Acetyldiaminobutyrate + CoA (R06978, EC 2.3.1.178). Catalysed by L-2,4-diaminobutyric acid acetyltransferase: ectA (I4484_10970).
Step 5: N(gamma)-Acetyldiaminobutyrate <=> Ectoine. N(gamma)-Acetyldiaminobutyrate <=> H2O + Ectoine (R06979, EC 4.2.1.108). Catalysed by L-ectoine synthase: I4484_10960.

## Pentose phosphate pathway, non-oxidative phase, fructose-6P => ribose-5P (module M00007, complete in this genome)
Step 1: D-Fructose 6-phosphate + D-Glyceraldehyde 3-phosphate <=> D-Erythrose 4-phosphate + D-Xylulose 5-phosphate (R01067, EC 2.2.1.1). Catalysed by transketolase: tkt (I4484_01965).
Step 2: D-Erythrose 4-phosphate + D-Fructose 6-phosphate <=> Sedoheptulose 7-phosphate + D-Glyceraldehyde 3-phosphate. Sedoheptulose 7-phosphate + D-Glyceraldehyde 3-phosphate <=> D-Erythrose 4-phosphate + D-Fructose 6-phosphate (R08575, EC 2.2.1.2). Catalysed by transaldolase: tal (I4484_06665), tal (I4484_07990).
Step 3: Sedoheptulose 7-phosphate + D-Glyceraldehyde 3-phosphate <=> D-Ribose 5-phosphate + D-Xylulose 5-phosphate (R01641, EC 2.2.1.1). Catalysed by transketolase: tkt.
Step 4: D-Xylulose 5-phosphate <=> D-Ribulose 5-phosphate. D-Ribulose 5-phosphate <=> D-Xylulose 5-phosphate (R01529, EC 5.1.3.1). Catalysed by ribulose-phosphate 3-epimerase: rpe (I4484_14560).
Step 5: D-Ribulose 5-phosphate <=> D-Ribose 5-phosphate. D-Ribose 5-phosphate <=> D-Ribulose 5-phosphate (R01056, EC 5.3.1.6). Catalysed by ribose 5-phosphate isomerase A: rpiA (I4484_00090).

## Denitrification, nitrate => nitrogen (module M00529, complete in this genome)
Step 1: Nitrate <=> Nitrite. Nitrite + Acceptor + H2O <=> Nitrate + Reduced acceptor (R00798, EC 1.7.99.-). Catalysed by nitrate reductase / nitrite oxidoreductase, alpha subunit: I4484_01350; nitrate reductase / nitrite oxidoreductase, beta subunit: narH (I4484_01355); assimilatory nitrate reductase catalytic subunit: I4484_05910; nitrate reductase gamma subunit: narI (I4484_01365); nitrate reductase (cytochrome): napA (I4484_19090); nitrate reductase (cytochrome), electron transfer subunit: I4484_19085.
  Alternative to step 1: Nitrate => Nitrite. 2 Ferrocytochrome + Nitrate <=> 2 Ferricytochrome + Nitrite + H2O (R03071, EC 1.9.6.1). Catalysed by nitrate reductase (cytochrome): napA.
Step 2: Nitrite <=> Nitric oxide. Nitric oxide + H2O + Ferricytochrome c <=> Nitrite + Ferrocytochrome c + H+ (R00783, EC 1.7.2.1). Catalysed by nitrite reductase (NO-forming): nirK (I4484_01825); nitrite reductase (NO-forming) / hydroxylamine reductase: I4484_00750. Alternatively: Nitric oxide + H2O + Oxidized azurin <=> Nitrite + Reduced azurin + H+ (R00785, EC 1.7.2.1). Catalysed by nitrite reductase (NO-forming): nirK; nitrite reductase (NO-forming) / hydroxylamine reductase: I4484_00750.
Step 3: Nitric oxide <=> Nitrous oxide. 2 Nitric oxide + 2 Ferrocytochrome c + 2 H+ <=> Nitrous oxide + 2 Ferricytochrome c + H2O (R00294, EC 1.7.2.5). Catalysed by nitric oxide reductase subunit C: I4484_01270; nitric oxide reductase subunit B: I4484_01275.
Step 4: Nitrous oxide <=> Nitrogen. Nitrogen + 2 Ferricytochrome c + H2O <=> Nitrous oxide + 2 Ferrocytochrome c + 2 H+ (R02804, EC 1.7.2.4). Catalysed by nitrous-oxide reductase: I4484_00800.

## Entner-Doudoroff pathway, glucose-6P => glyceraldehyde-3P + pyruvate (module M00008, complete in this genome)
Step 1: beta-D-Glucose 6-phosphate <=> D-Glucono-1,5-lactone 6-phosphate. beta-D-Glucose 6-phosphate + NADP+ <=> D-Glucono-1,5-lactone 6-phosphate + NADPH + H+ (R02736, EC 1.1.1.363, 1.1.1.49). Catalysed by glucose-6-phosphate 1-dehydrogenase: zwf (I4484_15620).
Step 2: D-Glucono-1,5-lactone 6-phosphate <=> 6-Phospho-D-gluconate. D-Glucono-1,5-lactone 6-phosphate + H2O <=> 6-Phospho-D-gluconate (R02035, EC 3.1.1.31). Catalysed by 6-phosphogluconolactonase: pgl (I4484_15615).
Step 3: 6-Phospho-D-gluconate <=> 2-Dehydro-3-deoxy-6-phospho-D-gluconate. 6-Phospho-D-gluconate <=> 2-Dehydro-3-deoxy-6-phospho-D-gluconate + H2O (R02036, EC 4.2.1.12). Catalysed by phosphogluconate dehydratase: I4484_15565.
Step 4: 2-Dehydro-3-deoxy-6-phospho-D-gluconate <=> D-Glyceraldehyde 3-phosphate + Pyruvate (R05605, EC 4.1.2.14). Catalysed by 2-dehydro-3-deoxyphosphogluconate aldolase / (4S)-4-hydroxy-2-oxoglutarate aldolase: I4484_15610.

## Catechol ortho-cleavage, catechol => 3-oxoadipate (module M00568, complete in this genome)
Step 1: Catechol <=> cis,cis-Muconate. Catechol + Oxygen <=> cis,cis-Muconate (R00817, EC 1.13.11.1). Catalysed by catechol 1,2-dioxygenase: catA (I4484_18820).
Step 2: cis,cis-Muconate <=> (S)-5-Oxo-2,5-dihydrofuran-2-acetate (R06989, EC 5.5.1.1). Catalysed by muconate cycloisomerase: I4484_18830.
Step 3: (S)-5-Oxo-2,5-dihydrofuran-2-acetate <=> 2-Oxo-2,3-dihydrofuran-5-acetate (R06990, EC 5.3.3.4). Catalysed by muconolactone D-isomerase: catC (I4484_18825).
Step 4: 2-Oxo-2,3-dihydrofuran-5-acetate <=> 3-Oxoadipate. 2-Oxo-2,3-dihydrofuran-5-acetate + H2O <=> 3-Oxoadipate (R02991, EC 3.1.1.24). Catalysed by 3-oxoadipate enol-lactonase / 4-carboxymuconolactone decarboxylase: I4484_19040.

## Ectoine degradation, ectoine => aspartate (module M00919, complete in this genome)
Step 1: Ectoine <=> N(alpha)-Acetyl-L-2,4-diaminobutyrate. Ectoine + H2O <=> N(alpha)-Acetyl-L-2,4-diaminobutyrate (R09800, EC 3.5.4.44). Catalysed by ectoine hydrolase: doeA (I4484_15860).
Step 2: N(alpha)-Acetyl-L-2,4-diaminobutyrate <=> L-2,4-Diaminobutanoate. N(alpha)-Acetyl-L-2,4-diaminobutyrate + H2O <=> L-2,4-Diaminobutanoate + Acetate (R09801, EC 3.5.1.125). Catalysed by N2-acetyl-L-2,4-diaminobutanoate deacetylase: doeB (I4484_15855).
Step 3: L-2,4-Diaminobutanoate <=> L-Aspartate 4-semialdehyde. Reaction R06977 (ectB, I4484_15820), as in step 3 of module M00033.
Step 4: L-Aspartate 4-semialdehyde <=> L-Aspartate. L-Aspartate 4-semialdehyde + NAD+ + H2O <=> L-Aspartate + NADH + H+ (R09805, EC 1.2.1.-). Catalysed by aspartate-semialdehyde dehydrogenase: I4484_15825.

## Dissimilatory nitrate reduction, nitrate => ammonia (module M00530, complete in this genome)
Step 1: Nitrate => Nitrite. Reaction R00798 (I4484_01350, narH, I4484_05910, narI, napA, I4484_19085), as in step 1 of module M00529. Alternatively: Nitrate + Hydroquinone <=> Nitrite + Quinone + H2O (R09497, EC 1.7.5.1). Catalysed by nitrate reductase / nitrite oxidoreductase, alpha subunit: I4484_01350; nitrate reductase / nitrite oxidoreductase, beta subunit: narH; nitrate reductase gamma subunit: narI. Alternatively: Reaction R03071 (napA), as in the alternative to step 1 of module M00529.
Step 2: Nitrite <=> Ammonia. Ammonia + 3 NAD+ + 2 H2O <=> Nitrite + 3 NADH + 3 H+ (R00787, EC 1.7.1.15, 1.7.1.4). Catalysed by nitrite reductase (NADH) large subunit: nirB (I4484_05890); nitrite reductase (NADH) small subunit: nirD (I4484_05885); nitrite reductase [NAD(P)H] large subunit: I4484_05895.

## Phosphate acetyltransferase-acetate kinase pathway, acetyl-CoA => acetate (module M00579, complete in this genome)
Step 1: Acetyl-CoA <=> Acetyl phosphate. Acetyl-CoA + Orthophosphate <=> CoA + Acetyl phosphate (R00230, EC 2.3.1.8). Catalysed by phosphate acetyltransferase: I4484_08780; phosphate acetyltransferase: pta (I4484_06275).
Step 2: Acetyl phosphate <=> Acetate. ATP + Acetate <=> ADP + Acetyl phosphate (R00315, EC 2.7.2.1). Catalysed by acetate kinase: I4484_06280, I4484_08785.

## Reductive pentose phosphate cycle (Calvin cycle) (module M00165, partly present)
Step 1: CO2 + D-Ribulose 1,5-bisphosphate <=> 3-Phospho-D-glycerate. Reaction R00024. No gene is listed for this step.
Step 2: 3-Phospho-D-glycerate <=> 3-Phospho-D-glyceroyl phosphate. ATP + 3-Phospho-D-glycerate <=> ADP + 3-Phospho-D-glyceroyl phosphate (R01512, EC 2.7.2.3). Catalysed by phosphoglycerate kinase: I4484_01940.
Step 3: 3-Phospho-D-glyceroyl phosphate <=> D-Glyceraldehyde 3-phosphate. D-Glyceraldehyde 3-phosphate + Orthophosphate + NAD+ <=> 3-Phospho-D-glyceroyl phosphate + NADH + H+ (R01061, EC 1.2.1.12). Catalysed by glyceraldehyde 3-phosphate dehydrogenase (phosphorylating): I4484_13100, gap (I4484_19785).
Step 4: D-Glyceraldehyde 3-phosphate <=> Glycerone phosphate (R01015, EC 5.3.1.1). Catalysed by triosephosphate isomerase (TIM): I4484_19640.
Step 5: D-Glyceraldehyde 3-phosphate + Glycerone phosphate <=> D-Fructose 1,6-bisphosphate. D-Fructose 1,6-bisphosphate <=> Glycerone phosphate + D-Glyceraldehyde 3-phosphate (R01068, EC 4.1.2.13). Catalysed by fructose-bisphosphate aldolase, class II: I4484_01935; fructose-bisphosphate aldolase, class I: I4484_01960.
Step 6: D-Fructose 1,6-bisphosphate <=> D-Fructose 6-phosphate. Reaction R00762. No gene is listed for this step.
Step 7: D-Fructose 6-phosphate + D-Glyceraldehyde 3-phosphate <=> D-Erythrose 4-phosphate + D-Xylulose 5-phosphate. Reaction R01067 (tkt), as in step 1 of module M00007.
Step 8: D-Erythrose 4-phosphate + Glycerone phosphate <=> Sedoheptulose 1,7-bisphosphate. Sedoheptulose 1,7-bisphosphate <=> Glycerone phosphate + D-Erythrose 4-phosphate (R01829, EC 4.1.2.13). Catalysed by fructose-bisphosphate aldolase, class II: I4484_01935; fructose-bisphosphate aldolase, class I: I4484_01960.
Step 9: From the product of step 7: D-Erythrose 4-phosphate + D-Fructose 6-phosphate <=> Sedoheptulose 7-phosphate + D-Glyceraldehyde 3-phosphate. Reaction R08575 (tal), as in step 2 of module M00007.
Step 10: From the product of step 8: Sedoheptulose 1,7-bisphosphate <=> Sedoheptulose 7-phosphate. Reaction R01845. No gene is listed for this step.
Step 11: Sedoheptulose 7-phosphate + D-Glyceraldehyde 3-phosphate <=> D-Ribose 5-phosphate + D-Xylulose 5-phosphate. Reaction R01641 (tkt), as in step 3 of module M00007.
Step 12: D-Ribose 5-phosphate <=> D-Ribulose 5-phosphate. Reaction R01056 (rpiA), as in step 5 of module M00007.
Step 13: From the product of step 11: D-Xylulose 5-phosphate <=> D-Ribulose 5-phosphate. Reaction R01529 (rpe), as in step 4 of module M00007.
Step 14: D-Ribulose 5-phosphate <=> D-Ribulose 1,5-bisphosphate. ATP + D-Ribulose 5-phosphate <=> ADP + D-Ribulose 1,5-bisphosphate (R01523, EC 2.7.1.19). Catalysed by phosphoribulokinase: I4484_04835.

## Pentose phosphate pathway (Pentose phosphate cycle) (module M00004, partly present)
Step 1: beta-D-Glucose 6-phosphate <=> D-Glucono-1,5-lactone 6-phosphate. Reaction R02736 (zwf), as in step 1 of module M00008. Alternatively: beta-D-Glucose 6-phosphate + NAD+ <=> D-Glucono-1,5-lactone 6-phosphate + NADH + H+ (R10907, EC 1.1.1.363). Catalysed by glucose-6-phosphate 1-dehydrogenase: zwf.
Step 2: D-Glucono-1,5-lactone 6-phosphate <=> 6-Phospho-D-gluconate. Reaction R02035 (pgl), as in step 2 of module M00008.
Step 3: 6-Phospho-D-gluconate <=> D-Ribulose 5-phosphate. Reaction R01528 or R10221. No gene is listed for this step.
Step 4: D-Ribulose 5-phosphate <=> D-Xylulose 5-phosphate. Reaction R01529 (rpe), as in step 4 of module M00007.
Step 5: From the product of step 3: D-Ribulose 5-phosphate <=> D-Ribose 5-phosphate. Reaction R01056 (rpiA), as in step 5 of module M00007.
Step 6: D-Ribose 5-phosphate + D-Xylulose 5-phosphate <=> Sedoheptulose 7-phosphate + D-Glyceraldehyde 3-phosphate. Reaction R01641 (tkt), as in step 3 of module M00007.
Step 7: Sedoheptulose 7-phosphate + D-Glyceraldehyde 3-phosphate <=> D-Erythrose 4-phosphate + D-Fructose 6-phosphate. Reaction R08575 (tal), as in step 2 of module M00007.
Step 8: D-Erythrose 4-phosphate + D-Xylulose 5-phosphate <=> D-Fructose 6-phosphate + D-Glyceraldehyde 3-phosphate. Reaction R01067 (tkt), as in step 1 of module M00007.
Step 9: D-Fructose 6-phosphate <=> alpha-D-Glucose 6-phosphate. alpha-D-Glucose 6-phosphate <=> D-Fructose 6-phosphate (R13199, EC 5.3.1.9). Catalysed by glucose-6-phosphate isomerase: pgi (I4484_14970), pgi (I4484_19800).
Step 10: alpha-D-Glucose 6-phosphate <=> beta-D-Glucose 6-phosphate (R02739, EC 5.1.3.15, 5.3.1.9). Catalysed by glucose-6-phosphate 1-epimerase: I4484_15575; glucose-6-phosphate isomerase: pgi.

## Reductive citrate cycle (Arnon-Buchanan cycle) (module M00173, partly present)
Step 1: Acetyl-CoA <=> Pyruvate. Reaction R01196 or R10866. No gene is listed for this step.
Step 2: Pyruvate <=> Phosphoenolpyruvate. ATP + Pyruvate + H2O <=> AMP + Phosphoenolpyruvate + Orthophosphate (R00199, EC 2.7.9.2). Catalysed by pyruvate, water dikinase: ppsA (I4484_09955).
Step 3: Phosphoenolpyruvate <=> Oxaloacetate. Orthophosphate + Oxaloacetate <=> H2O + Phosphoenolpyruvate + CO2 (R00345, EC 4.1.1.31). Catalysed by phosphoenolpyruvate carboxylase: ppc (I4484_08490).
  Alternative to steps 2-3: Pyruvate <=> Oxaloacetate. ATP + Pyruvate + HCO3- <=> ADP + Orthophosphate + Oxaloacetate (R00344, EC 6.4.1.1). Catalysed by pyruvate carboxylase subunit A: I4484_13155.
Step 4: Oxaloacetate <=> (S)-Malate. Reaction R00342 (I4484_15160), as in step 8 of module M00982.
Step 5: (S)-Malate <=> Fumarate. Reaction R01082 (I4484_11145, I4484_09685), as in step 7 of module M00982.
Step 6: Fumarate <=> Succinate. Reaction R02164 (I4484_07060, I4484_01170, I4484_07065, sdhC, sdhD), as in step 6 of module M00982.
Step 7: Succinate <=> Succinyl-CoA. ATP + Succinate + CoA <=> ADP + Orthophosphate + Succinyl-CoA (R00405, EC 6.2.1.5). Catalysed by succinyl-CoA synthetase alpha subunit: sucD (I4484_07090); succinyl-CoA synthetase beta subunit: sucC (I4484_07085).
Step 8: Succinyl-CoA <=> 2-Oxoglutarate. Reaction R01197. No gene is listed for this step.
Step 9: 2-Oxoglutarate <=> Isocitrate. Isocitrate + NADP+ <=> 2-Oxoglutarate + CO2 + NADPH + H+ (R00267, EC 1.1.1.42). Catalysed by isocitrate dehydrogenase: icd (I4484_07330).
Step 10: Isocitrate <=> cis-Aconitate. Isocitrate <=> cis-Aconitate + H2O (R01900, EC 4.2.1.3). Catalysed by aconitate hydratase: acnA, I4484_07655; aconitate hydratase 2 / 2-methylisocitrate dehydratase: acnB.
Step 11: cis-Aconitate <=> Citrate. Citrate <=> cis-Aconitate + H2O (R01325, EC 4.2.1.3). Catalysed by aconitate hydratase: acnA, I4484_07655; aconitate hydratase 2 / 2-methylisocitrate dehydratase: acnB.
Step 12: Citrate <=> (3S)-Citryl-CoA. Reaction R01322. No gene is listed for this step.
Step 13: (3S)-Citryl-CoA <=> Oxaloacetate + Acetyl-CoA. Reaction R00354. No gene is listed for this step.

## Phenylacetate degradation, phenylaxetate => acetyl-CoA/succinyl-CoA (module M00878, partly present)
Step 1: Phenylacetic acid <=> Phenylacetyl-CoA. ATP + Phenylacetic acid + CoA <=> AMP + Diphosphate + Phenylacetyl-CoA (R02539, EC 6.2.1.30). Catalysed by phenylacetate-CoA ligase: paaF (I4484_00375).
Step 2: Phenylacetyl-CoA <=> 2-(1,2-Epoxy-1,2-dihydrophenyl)acetyl-CoA. Phenylacetyl-CoA + Oxygen + NADPH + H+ <=> 2-(1,2-Epoxy-1,2-dihydrophenyl)acetyl-CoA + H2O + NADP+ (R09838, EC 1.14.13.149). Catalysed by ring-1,2-phenylacetyl-CoA epoxidase subunit PaaA: paaA (I4484_00370); ring-1,2-phenylacetyl-CoA epoxidase subunit PaaB: paaB (I4484_00365); ring-1,2-phenylacetyl-CoA epoxidase subunit PaaC: paaC (I4484_00360); ring-1,2-phenylacetyl-CoA epoxidase subunit PaaD: paaJ (I4484_00355); ring-1,2-phenylacetyl-CoA epoxidase subunit PaaE: paaK (I4484_00350).
Step 3: 2-(1,2-Epoxy-1,2-dihydrophenyl)acetyl-CoA <=> 2-Oxepin-2(3H)-ylideneacetyl-CoA (R09837, EC 5.3.3.18). Catalysed by 2-(1,2-epoxy-1,2-dihydrophenyl)acetyl-CoA isomerase: I4484_00395.
Step 4: 2-Oxepin-2(3H)-ylideneacetyl-CoA <=> 3-Oxo-5,6-dehydrosuberyl-CoA semialdehyde. 2-Oxepin-2(3H)-ylideneacetyl-CoA + H2O <=> 3-Oxo-5,6-dehydrosuberyl-CoA semialdehyde (R09836, EC 3.3.2.12). Catalysed by oxepin-CoA hydrolase / 3-oxo-5,6-dehydrosuberyl-CoA semialdehyde dehydrogenase: paaZ (I4484_00345).
Step 5: 3-Oxo-5,6-dehydrosuberyl-CoA semialdehyde <=> 3-Oxo-5,6-dehydrosuberyl-CoA. 3-Oxo-5,6-dehydrosuberyl-CoA semialdehyde + NADP+ + H2O <=> 3-Oxo-5,6-dehydrosuberyl-CoA + NADPH + H+ (R09820, EC 1.2.1.91). Catalysed by oxepin-CoA hydrolase / 3-oxo-5,6-dehydrosuberyl-CoA semialdehyde dehydrogenase: paaZ.
Step 6: 3-Oxo-5,6-dehydrosuberyl-CoA <=> 5-Carboxy-2-pentenoyl-CoA. 3-Oxo-5,6-dehydrosuberyl-CoA + CoA <=> 5-Carboxy-2-pentenoyl-CoA + Acetyl-CoA (R09839, EC 2.3.1.223). Catalysed by 2-(1,2-epoxy-1,2-dihydrophenyl)acetyl-CoA isomerase: I4484_00395.
Step 7: 5-Carboxy-2-pentenoyl-CoA <=> (3S)-3-Hydroxyadipyl-CoA. 5-Carboxy-2-pentenoyl-CoA + H2O <=> (3S)-3-Hydroxyadipyl-CoA (R06942, EC 4.2.1.17). Catalysed by 3-hydroxyacyl-CoA dehydrogenase / enoyl-CoA hydratase / 3-hydroxybutyryl-CoA epimerase / enoyl-CoA isomerase: fadB (I4484_14295).
Step 8: (3S)-3-Hydroxyadipyl-CoA <=> 3-Oxoadipyl-CoA. (3S)-3-Hydroxyadipyl-CoA + NAD+ <=> 3-Oxoadipyl-CoA + NADH + H+ (R06941, EC 1.1.1.157, 1.1.1.35). Catalysed by 3-hydroxybutyryl-CoA dehydrogenase: paaC (I4484_00390), I4484_06365, I4484_10600; 3-hydroxyacyl-CoA dehydrogenase / enoyl-CoA hydratase / 3-hydroxybutyryl-CoA epimerase / enoyl-CoA isomerase: fadB.
Step 9: 3-Oxoadipyl-CoA <=> Succinyl-CoA. Succinyl-CoA + Acetyl-CoA <=> CoA + 3-Oxoadipyl-CoA (R00829, EC 2.3.1.16, 2.3.1.174). Catalysed by acetyl-CoA acyltransferase: I4484_07875, fadA (I4484_14290); 3-oxoadipyl-CoA thiolase: pcaF (I4484_00380), pcaF (I4484_19045).

## Lysine degradation, bacteria, L-lysine => glutarate => succinate/acetyl-CoA (module M00957, partly present)
Step 1: L-Lysine <=> 5-Aminopentanamide. Reaction R00449. No gene is listed for this step.
Step 2: 5-Aminopentanamide <=> 5-Aminopentanoate. Reaction R02273. No gene is listed for this step.
Step 3: 5-Aminopentanoate <=> 5-Oxopentanoate. 5-Aminopentanoate + 2-Oxoglutarate <=> 5-Oxopentanoate + L-Glutamate (R02274, EC 2.6.1.48). Catalysed by 4-aminobutyrate aminotransferase / (S)-3-amino-2-methylpropionate transaminase / 5-aminovalerate transaminase: gabT (I4484_07210).
Step 4: 5-Oxopentanoate <=> Glutarate. 5-Oxopentanoate + NAD+ + H2O <=> Glutarate + NADH + H+ (R02401, EC 1.2.1.20). Catalysed by succinate-semialdehyde dehydrogenase / glutarate-semialdehyde dehydrogenase: I4484_07215, I4484_13305.
Step 5: Glutarate + 2-Oxoglutarate <=> (S)-2-Hydroxyglutarate + Succinate. Reaction R12216. No gene is listed for this step.
Step 6: (S)-2-Hydroxyglutarate <=> 2-Oxoglutarate. (S)-2-Hydroxyglutarate + Quinone <=> 2-Oxoglutarate + Hydroquinone (R12217, EC 1.1.5.13). Catalysed by (S)-2-hydroxyglutarate dehydrogenase: lhgO (I4484_20350).
Step 7: From the product of step 4: Glutarate <=> Glutaryl-CoA. Glutarate + Succinyl-CoA <=> Glutaryl-CoA + Succinate (R13035, EC 2.8.3.-). Catalysed by glutaryl-CoA transferase: I4484_09945, I4484_18850.
Step 8: Glutaryl-CoA <=> Crotonoyl-CoA. Glutaryl-CoA + Electron-transferring flavoprotein <=> Crotonoyl-CoA + Reduced electron-transferring flavoprotein + CO2 (R02488, EC 1.3.8.6). Catalysed by glutaryl-CoA dehydrogenase: I4484_09940.
Step 9: Crotonoyl-CoA <=> (S)-3-Hydroxybutanoyl-CoA. (S)-3-Hydroxybutanoyl-CoA <=> Crotonoyl-CoA + H2O (R03026, EC 4.2.1.17). Catalysed by 3-hydroxyacyl-CoA dehydrogenase / enoyl-CoA hydratase / 3-hydroxybutyryl-CoA epimerase / enoyl-CoA isomerase: fadB.
Step 10: (S)-3-Hydroxybutanoyl-CoA <=> Acetoacetyl-CoA. (S)-3-Hydroxybutanoyl-CoA + NAD+ <=> Acetoacetyl-CoA + NADH + H+ (R01975, EC 1.1.1.35). Catalysed by 3-hydroxyacyl-CoA dehydrogenase / enoyl-CoA hydratase / 3-hydroxybutyryl-CoA epimerase / enoyl-CoA isomerase: fadB; 3-hydroxyacyl-CoA dehydrogenase: I4484_10625.
Step 11: Acetoacetyl-CoA <=> Acetyl-CoA. 2 Acetyl-CoA <=> CoA + Acetoacetyl-CoA (R00238, EC 2.3.1.16, 2.3.1.9). Catalysed by acetyl-CoA C-acetyltransferase: I4484_08045, I4484_18935, I4484_19585; acetyl-CoA acyltransferase: I4484_07875, fadA.

## Formaldehyde assimilation, serine pathway (module M00346, partly present)
Step 1: Glycine <=> L-Serine. 5,10-Methylenetetrahydrofolate + Glycine + H2O <=> Tetrahydrofolate + L-Serine (R00945, EC 2.1.2.1). Catalysed by glycine hydroxymethyltransferase: I4484_01435, I4484_15440.
Step 2: L-Serine <=> Hydroxypyruvate. L-Serine + Glyoxylate <=> Hydroxypyruvate + Glycine (R00588, EC 2.6.1.45). Catalysed by alanine-glyoxylate transaminase / serine-glyoxylate transaminase / serine-pyruvate transaminase: I4484_16405.
Step 3: Hydroxypyruvate <=> D-Glycerate. D-Glycerate + NAD+ <=> Hydroxypyruvate + NADH + H+ (R01388, EC 1.1.1.29, 1.1.1.81). Catalysed by glycerate dehydrogenase: I4484_11100; glyoxylate/hydroxypyruvate reductase: I4484_15870.
Step 4: D-Glycerate <=> 2-Phospho-D-glycerate. D-Glycerate + ATP <=> 2-Phospho-D-glycerate + ADP (R08572, EC 2.7.1.165). Catalysed by glycerate 2-kinase: I4484_12420; glycerate 2-kinase: I4484_16230.
Step 5: 2-Phospho-D-glycerate <=> Phosphoenolpyruvate. 2-Phospho-D-glycerate <=> Phosphoenolpyruvate + H2O (R00658, EC 4.2.1.11). Catalysed by enolase 1/2/3: eno (I4484_02870).
Step 6: Phosphoenolpyruvate <=> Oxaloacetate. Reaction R00345 (ppc), as in step 3 of module M00173.
Step 7: Oxaloacetate <=> (S)-Malate. Reaction R00342 (I4484_15160), as in step 8 of module M00982.
Step 8: (S)-Malate <=> L-Malyl-CoA. Reaction R01256. No gene is listed for this step.
Step 9: L-Malyl-CoA <=> Glyoxylate. Reaction R00473. No gene is listed for this step.
Step 10: Glyoxylate <=> Glycine. Reaction R00588 (I4484_16405), as in step 2 of module M00346.
